Cardiolipin Biosynthesis CL(a-13:0/a-15:0/a-25:0/i-21:0)[rac] (SMP0412215)

Organism: Mus musculus
Category: Metabolite Pathway / Metabolic

Summary:
Cardiolipin (CL) is an important component of the inner mitochondrial membrane where it constitutes about 20% of the total lipid composition. It is essential for the optimal function of numerous enzymes that are involved in mitochondrial energy metabolism (Wikipedia). Cardiolipin biosynthesis occurs mainly in the mitochondria, but there also exists an alternative synthesis route for CDP-diacylglycerol that takes place in the endoplasmic reticulum. This second route may supplement this pathway. All membrane-localized enzymes are coloured dark green in the image. First, dihydroxyacetone phosphate (or glycerone phosphate) from glycolysis is used by the cytosolic enzyme glycerol-3-phosphate dehydrogenase [NAD(+)] to synthesize sn-glycerol 3-phosphate. Second, the mitochondrial outer membrane enzyme glycerol-3-phosphate acyltransferase esterifies an acyl-group to the sn-1 position of sn-glycerol 3-phosphate to form 1-acyl-sn-glycerol 3-phosphate (lysophosphatidic acid or LPA). Third, the enzyme 1-acyl-sn-glycerol-3-phosphate acyltransferase converts LPA into phosphatidic acid (PA or 1,2-diacyl-sn-glycerol 3-phosphate) by esterifying an acyl-group to the sn-2 position of the glycerol backbone. PA is then transferred to the inner mitochondrial membrane to continue cardiolipin synthesis. Fourth, magnesium-dependent phosphatidate cytidylyltransferase catalyzes the conversion of PA into CDP-diacylglycerol. Fifth, CDP-diacylglycerol--glycerol-3-phosphate 3-phosphatidyltransferase synthesizes phosphatidylglycerophosphate (PGP). Sixth, phosphatidylglycerophosphatase and protein-tyrosine phosphatase dephosphorylates PGP to form phosphatidylglycerol (PG). Last, cardiolipin synthase catalyzes the synthesis of cardiolipin by transferring a phosphatidyl group from a second CDP-diacylglycerol to PG. It requires a divalent metal cation cofactor.

Proteins:
Glycerol-3-phosphate dehydrogenase [NAD(+)], cytoplasmic (Gpd1, P13707); Glycerol-3-phosphate dehydrogenase [NAD(+)], cytoplasmic (Gpd1, Q5DTS5); 1-Acyl-sn-glycerol-3-phosphate acyltransferase epsilon (Agpat5, Q9D1E8); 1-acyl-sn-glycerol-3-phosphate acyltransferase epsilon (Agpat5, Q8CGN6); Phosphatidate cytidylyltransferase 2 (Cds2, Q99L43); Phosphatidate cytidylyltransferase 2 (Cds2, Q6NSU1); CDP-diacylglycerol--glycerol-3-phosphate 3-phosphatidyltransferase, mitochondrial (Pgs1, Q8BHF7); CDP-diacylglycerol--glycerol-3-phosphate 3-phosphatidyltransferase, mitochondrial (Pgs1, Q8R4R7); Phosphatidylglycerophosphatase and protein-tyrosine phosphatase 1 (Ptpmt1, Q66GT5); Phosphatidylglycerophosphatase and protein-tyrosine phosphatase 1 (Ptpmt1, Q9D622); Glycerol-3-phosphate acyltransferase; Cardiolipin synthase

Genes in the diagram:
Gpam, Crls1

Metabolites:
Anteisopentadecanoyl-CoA; Anteisotridecanoyl-CoA; CDP-DG(a-13:0/a-15:0); CDP-DG(a-25:0/i-21:0); Coenzyme A; Cytidine monophosphate; Cytidine triphosphate; Dihydroxyacetone phosphate; Glycerol 3-phosphate; Hydrogen Ion; LysoPA(a-13:0/0:0); NAD; NADH; PA(a-13:0/a-15:0); PG(16:0/16:0); PGP(a-13:0/a-15:0); Phosphate; Pyrophosphate; Water

Reactions among these elements:
1. Dihydroxyacetone phosphate + NADH => Glycerol 3-phosphate + NAD; catalyst: Glycerol-3-phosphate dehydrogenase [NAD(+)], cytoplasmic (Gpd1)
2. Anteisotridecanoyl-CoA + Glycerol 3-phosphate => Coenzyme A + LysoPA(a-13:0/0:0); catalyst: Glycerol-3-phosphate acyltransferase
3. LysoPA(a-13:0/0:0) + Anteisopentadecanoyl-CoA => PA(a-13:0/a-15:0) + Coenzyme A; catalyst: 1-Acyl-sn-glycerol-3-phosphate acyltransferase epsilon
4. Cytidine triphosphate + PA(a-13:0/a-15:0) => Pyrophosphate + CDP-DG(a-13:0/a-15:0); catalyst: Phosphatidate cytidylyltransferase 2
5. CDP-DG(a-13:0/a-15:0) + Glycerol 3-phosphate => PGP(a-13:0/a-15:0) + Cytidine monophosphate; catalyst: CDP-diacylglycerol--glycerol-3-phosphate 3-phosphatidyltransferase, mitochondrial

References:
PMID 3027100, PMID 3755721, PMID 3015943, PMID 1721057, PMID 16682971, PMID 16141072